Path2Models BMID000000141883: Glutathione metabolism
Organism: Verminephrobacter eiseniae (strain EF01-2)
13 reactions and 37 genes.
The model assigns no subsystems; reactions are grouped by the KEGG pathway of their KEGG reaction, so a group may be only a fragment of its pathway. Arrows are two-way because the pipeline did not curate directions.

reaction | equation | compartment | EC | gene rule | PMID
MNXR2456_i: D-glucose-6-phosphate:NADP+ 1-oxidoreductase | H(+) + 6-O-phosphono-D-glucono-1,5-lactone + NADPH <=> NADP(+) + beta-D-glucose 6-phosphate(2-) | intracellular | 1.1.1.49 | zwf or MetaCyc_GHY5_4271_MONOMER | -
MNXR31729_i: Isocitrate:NADP+ oxidoreductase (decarboxylating) | CO(2) + 2-oxoglutarate + NADPH <=> NADP(+) + isocitrate(3-) | intracellular | 1.1.1.42 | VEIS_RS03060 | -
MNXR2793_i: 6-phospho-D-gluconate:NADP+ 2-oxidoreductase (decarboxylating) | CO(2) + D-ribulose 5-phosphate(2-) + NADPH <=> 6-phosphonatooxy-D-gluconate + NADP(+) | intracellular | 1.1.1.-, 1.1.1.44 | MetaCyc_GHY5_182_MONOMER or MetaCyc_GHY5_1443_MONOMER or MetaCyc_GHY5_1705_MONOMER or MetaCyc_GHY5_2110_MONOMER or MetaCyc_GHY5_3297_MONOMER | -
MNXR48635_i: (5-Glutamyl)-peptide:amino-acid 5-glutamyltransferase | H2O + R-S-Glutathione <=> H(+) + R-S-Cysteinylglycine + L-glutamate | intracellular | 2.3.2.2 | ggt or VEIS_RS09445 or ggt or VEIS_RS17120 or ggt | -
MNXR15854_i: R04951 | H2O + R-S-Cysteinylglycine <=> S-alkyl-L-cysteine + glycine | intracellular | 3.4.11.1, 3.4.11.2, 3.4.11.23, 3.4.13.- | pepN or VEIS_RS23875 | -
MNXR2832_i: gamma-L-glutamyl-L-cysteine:glycine ligase (ADP-forming) | H(+) + glutathione + ADP + phosphate <=> glycine + ATP + L-gamma-glutamyl-L-cysteinate(1-) | intracellular | 6.3.2.3 | gshB or MetaCyc_GHY5_933_MONOMER | -
MNXR32879_i: L-glutamate:L-cysteine gamma-ligase (ADP-forming) | H(+) + L-gamma-glutamyl-L-cysteinate(1-) + ADP + phosphate <=> ATP + L-cysteine zwitterion + L-glutamate | intracellular | 6.3.2.2 | gshA or gshA or MetaCyc_GHY5_553_MONOMER or MetaCyc_GHY5_1263_MONOMER | -
MNXR718_i: L-cysteinylglycine dipeptidase | H2O + L-cysteinylglycine <=> glycine + L-cysteine zwitterion | intracellular | 3.4.11.1, 3.4.11.2, 3.4.11.23, 3.4.13.-, 3.4.13.18, 3.4.13.3 | pepN or VEIS_RS23875 or MetaCyc_GHY5_1161_MONOMER | -
MNXR31648_i: glutathione gamma-glutamylaminopeptidase | H2O + glutathione <=> L-cysteinylglycine + L-glutamate | intracellular | 2.3.2.2, 3.4.11.4, 3.4.19.13 | ggt or VEIS_RS09445 or ggt or VEIS_RS17120 or ggt | -
MNXR54737_i: glutathione:L-amino-acid 5-glutamyltransferase | H(+) + an L-amino acid + glutathione <=> 5-L-glutamyl amino acid + L-cysteinylglycine | intracellular | 2.3.2.2 | ggt or VEIS_RS09445 or ggt or VEIS_RS17120 or ggt or MetaCyc_GHY5_625_MONOMER or MetaCyc_GHY5_1953_MONOMER or MetaCyc_GHY5_3488_MONOMER or MetaCyc_GHY5_3575_MONOMER or MetaCyc_GHY5_4242_MONOMER | -
MNXR54280_i: (5-L-Glutamyl)-L-amino-acid 5-glutamyltransferase (cyclizing) | H(+) + an L-amino acid + 5-oxo-L-prolinate <=> 5-L-glutamyl amino acid | intracellular | 2.3.2.4 | - | -
MNXR33124_i: 5-oxo-L-proline amidohydrolase (ATP-hydrolysing) | 2 H2O + ATP + 5-oxo-L-prolinate <=> H(+) + ADP + L-glutamate + phosphate | intracellular | 3.5.2.9 | VEIS_RS14160 or MetaCyc_GHY5_1850_MONOMER or MetaCyc_GHY5_1531_MONOMER or MetaCyc_GHY5_1532_MONOMER or MetaCyc_GHY5_1852_MONOMER or MetaCyc_GHY5_1933_MONOMER or MetaCyc_GHY5_1934_MONOMER or MetaCyc_GHY5_2939_MONOMER | -
MNXR51629_i: RX:glutathione R-transferase | hexyl group + R-S-Glutathione <=> glutathione + RX | intracellular | 2.5.1.18 | VEIS_RS05690 or VEIS_RS07155 or VEIS_RS10660 or VEIS_RS18265 or VEIS_RS23915 | -

Genes: zwf, MetaCyc_GHY5_4271_MONOMER, pepN, VEIS_RS23875, ggt, VEIS_RS09445, VEIS_RS17120, VEIS_RS03060, gshB, MetaCyc_GHY5_933_MONOMER, gshA, MetaCyc_GHY5_553_MONOMER, MetaCyc_GHY5_1263_MONOMER, MetaCyc_GHY5_1161_MONOMER, VEIS_RS14160, MetaCyc_GHY5_1850_MONOMER, MetaCyc_GHY5_1531_MONOMER, MetaCyc_GHY5_1532_MONOMER, MetaCyc_GHY5_1852_MONOMER, MetaCyc_GHY5_1933_MONOMER, MetaCyc_GHY5_1934_MONOMER, MetaCyc_GHY5_2939_MONOMER, MetaCyc_GHY5_625_MONOMER, MetaCyc_GHY5_1953_MONOMER, MetaCyc_GHY5_3488_MONOMER, MetaCyc_GHY5_3575_MONOMER, MetaCyc_GHY5_4242_MONOMER, VEIS_RS05690, VEIS_RS07155, VEIS_RS10660, VEIS_RS18265, VEIS_RS23915, MetaCyc_GHY5_182_MONOMER, MetaCyc_GHY5_1443_MONOMER, MetaCyc_GHY5_1705_MONOMER, MetaCyc_GHY5_2110_MONOMER, MetaCyc_GHY5_3297_MONOMER